Amino sugar and nucleotide sugar metabolism in Gardnerella pickettii 00703Bmash
Subsystem of 698958.3 (emmamglass/bacterialvaginosis_interactions), a genome-scale metabolic model of Gardnerella pickettii 00703Bmash. It holds 11 reactions and 10 genes.
The model file names no subsystems; reactions are grouped by the subsystem or pathway that their identifiers have in BiGG, VMH, KEGG or MetaCyc, so a group may be only a fragment of its pathway.
The model names genes by KEGG entries, such as gvh:HMPREF9231_0227. These are probably homologs, not this organism's own genes.

- NADP + UDP-MurNAc <-> NADPH + UDP-N-acetylglucosamine enolpyruvate + H+ in the cytosol. UDP-N-acetylmuramate:NADP+ oxidoreductase (EC 1.1.1.158, 1.3.1.98), encoded by gvh:HMPREF9231_0227.
- NAD + UDP-MurNAc <-> NADH + H+ + UDP-N-acetylglucosamine enolpyruvate in the cytosol. UDP-N-acetylmuramate:NADP+ oxidoreductase (EC 1.1.1.158, 1.3.1.98), encoded by gvh:HMPREF9231_0227.
- Chitobiose + H2O <-> 2 N-Acetyl-beta-D-glucosamine in the cytosol. chitobiose N-acetylglucosaminohydrolase (EC 3.2.1.52), encoded by gdj:Gdia_1396 or acel:acsn021_26320.
- N-Acetyl-D-glucosamine 6-phosphate <-> N-Acetylmannosamine 6-phosphate in the cytosol. N-Acetyl-D-glucosamine 6-phosphate 2-epimerase (EC 5.1.3.9), encoded by gvg:HMPREF0421_20175.
- H2O + N-Acetyl-D-glucosamine 6-phosphate <-> Acetate + D-Glucosamine phosphate in the cytosol. N-Acetyl-D-glucosamine-6-phosphate amidohydrolase (EC 3.5.1.25), encoded by gvh:HMPREF9231_0061.
- D-Glucosamine phosphate <-> D-Glucosamine1-phosphate in the cytosol. Phosphoglucosamine Mutase (EC 5.4.2.10), encoded by gvg:HMPREF0421_20430.
- Acetyl-CoA + D-Glucosamine1-phosphate -> CoA + H+ + N-Acetyl-D-glucosamine1-phosphate in the cytosol. Glucosamine-1-Phosphate N-Acetyltransferase (EC 2.3.1.157), encoded by gvh:HMPREF9231_0599.
- UTP + N-Acetyl-D-glucosamine1-phosphate <-> PPi + UDP-N-acetylglucosamine in the cytosol. Udp-N-Acetylglucosamine Diphosphorylase (EC 2.7.7.23), encoded by gvh:HMPREF9231_0599.
- UDP-N-acetylglucosamine + Phosphoenolpyruvate -> UDP-N-acetylglucosamine enolpyruvate + Phosphate in the cytosol. Phosphoenolpyruvate:Udp-N-Acetyl-D-Glucosamine 1-Carboxyvinyl-Transferase (EC 2.5.1.7), encoded by gvh:HMPREF9231_1225.
- H2O + D-Glucosamine phosphate <-> NH3 + 6-O-phosphonato-beta-D-fructofuranose in the cytosol. D-Glucosamine-6-Phosphate Aminohydrolase (Ketol Isomerizing) (EC 3.5.99.6), encoded by gvh:HMPREF9231_0060.
- UDP-L-Ara4FN + H+ + Undecaprenylphosphate <-> Undecaprenyl phosphate alpha-L-Ara4FN + UDP in the cytosol. Udp-4-Deoxy-4-Formamido-L-Arabinose:Undecaprenyl-Phosphate 4-Deoxy-4-Formamido-L-Arabinosyltransferase (EC 2.4.2.-, 2.7.8.30), encoded by pmai:CF386_11325.

Genes: gvh:HMPREF9231_0227, gdj:Gdia_1396, acel:acsn021_26320, gvg:HMPREF0421_20175, gvh:HMPREF9231_0061, gvg:HMPREF0421_20430, gvh:HMPREF9231_0599, gvh:HMPREF9231_1225, pmai:CF386_11325, gvh:HMPREF9231_0060